ZS_bin_24_pep (JianfengLiu1/Biohydrogen_GEMs_iMeta): Transport of unknown mechanism
Organism: an organism or community that the file does not name
3 reactions.
The model file names no subsystems; reactions are grouped by the subsystem or pathway that their identifiers have in BiGG, VMH, KEGG or MetaCyc, so a group may be only a fragment of its pathway.

Boundary reactions, extracellular space, both ways: Fumarate; Thiamin.

Boundary reactions, extracellular space, leaves the system: Hydroxylamine.